Thiamine metabolism in Lacticaseibacillus casei
Subsystem of Lactobacillus casei strain 844_LCAS (Tjmoutinho/Lactobacillus), a genome-scale metabolic model of Lacticaseibacillus casei. It holds 7 reactions and 8 genes.
The model file names no subsystems; reactions are grouped by the subsystem or pathway that their identifiers have in BiGG, VMH, KEGG or MetaCyc, so a group may be only a fragment of its pathway.

1. ATP:thiamine diphosphotransferase (rxn00440_c), EC 2.7.6.2
   ATP + Thiamin <-> AMP + TPP + H+  (cytosol)
   Genes: 1582__SBML_DOTSBML_DOT__peg.2836

2. ATP:thiamin-phosphate phosphotransferase (rxn00438_c), EC 2.7.4.16
   ATP + H+ + Thiamine phosphate <-> ADP + TPP  (cytosol)
   Genes: 1582__SBML_DOTSBML_DOT__peg.1510

3. Thiamin hydrolase (rxn01537_c), EC 3.5.99.2
   H2O + Thiamin -> H+ + Toxopyrimidine + 4-Methyl-5--2-hydroxyethyl-thiazole  (cytosol)
   Genes: 1582__SBML_DOTSBML_DOT__peg.1205 or 1582__SBML_DOTSBML_DOT__peg.1294

4. ATP:4-amino-5-hydroxymethyl-2-methylpyrimidine 5-phosphotransferase (rxn02484_c), EC 2.7.1.49
   ATP + Toxopyrimidine <-> ADP + H+ + 4-Amino-5-phosphomethyl-2-methylpyrimidine  (cytosol)
   Genes: 1582__SBML_DOTSBML_DOT__peg.1209 or 1582__SBML_DOTSBML_DOT__peg.422

5. ATP:4-amino-2-methyl-5-phosphomethylpyrimidine phosphotransferase (rxn03108_c), EC 2.7.4.7
   ATP + H+ + 4-Amino-5-phosphomethyl-2-methylpyrimidine <-> ADP + 4-Amino-2-methyl-5-diphosphomethylpyrimidine  (cytosol)
   Genes: 1582__SBML_DOTSBML_DOT__peg.1209 or 1582__SBML_DOTSBML_DOT__peg.422

6. 2-methyl-4-amino-5-hydroxymethylpyrimidine-diphosphate:4-methyl-5-(2-phosphoethyl)-thiazole 2-methyl-4-aminopyridine-5-methenyltransferase (rxn02305_c), EC 2.5.1.3
   4-Methyl-5--2-phosphoethyl-thiazole + 4-Amino-2-methyl-5-diphosphomethylpyrimidine <-> PPi + Thiamine phosphate  (cytosol)
   Genes: 1582__SBML_DOTSBML_DOT__peg.1208

7. ATP:4-methyl-5-(2-hydroxyethyl)-thiazole 2-phosphotransferase (rxn03075_c), EC 2.7.1.50
   ATP + 4-Methyl-5--2-hydroxyethyl-thiazole <-> ADP + H+ + 4-Methyl-5--2-phosphoethyl-thiazole  (cytosol)
   Genes: 1582__SBML_DOTSBML_DOT__peg.1207